Ether lipid metabolism - Shewanella sp. MR-7
KEGG pathway shm00565
Organism: Shewanella sp. MR-7 (Prokaryotes > Bacteria > other Gammaproteobacteria > Shewanella)
Genes are placed on KEGG's reference pathway by orthology. The organism may not use every step.
Only part of this genome's gene assignments is listed here.
Class: Metabolism > Lipid metabolism

Reactions
* O-1-Alk-1-enyl-2-acyl-sn-glycero-3-phosphoethanolamine => 1-(1-Alkenyl)-sn-glycero-3-phosphoethanolamine. O-1-Alk-1-enyl-2-acyl-sn-glycero-3-phosphoethanolamine + H2O <=> 1-(1-Alkenyl)-sn-glycero-3-phosphoethanolamine + Carboxylate (R07379, EC 3.1.1.4). Catalysed by phospholipase A1/A2: Shewmr7_0898.
* 1-Radyl-2-acyl-sn-glycero-3-phosphocholine => 1-Organyl-2-lyso-sn-glycero-3-phosphocholine. 1-Radyl-2-acyl-sn-glycero-3-phosphocholine + H2O <=> 1-Organyl-2-lyso-sn-glycero-3-phosphocholine + Carboxylate (R07387, EC 3.1.1.4). Catalysed by phospholipase A1/A2: Shewmr7_0898.
